One subsystem of KBase model GCF_000260965.1, a genome-scale metabolic model of Methylophaga frappieri: 3 reactions and 2 genes.
The model file names no subsystems; reactions are grouped by the subsystem or pathway that their identifiers have in BiGG, VMH, KEGG or MetaCyc, so a group may be only a fragment of its pathway.

1. UDP-N-acetylmuramate:L-alanine ligase (ADP-forming), EC 6.3.2.8
   ATP + L-Alanine + UDP-MurNAc => ADP + Phosphate + H+ + UDP-N-acetylmuramoyl-L-alanine  (cytosol)
   Genes: Q7C_RS04215
   KEGG R03193

2. UDP-N-acetylmuramoyl-L-alanine:D-glutamate ligase(ADP-forming), EC 6.3.2.9
   ATP + D-Glutamate + UDP-N-acetylmuramoyl-L-alanine => ADP + Phosphate + H+ + UDP-N-acetylmuramoyl-L-alanyl-D-glutamate  (cytosol)
   Genes: Q7C_RS04230
   KEGG R02783

3. glutamate racemase, EC 5.1.1.3
   L-Glutamate => D-Glutamate  (cytosol)
   KEGG R00260

Subsystem: D-Glutamine and D-glutamate metabolism